A KEGG organism pathway
Organism: Psittacula echo (Mauritius parakeet) (Eukaryotes > Animals > Birds > Psittaciformes)
Projected from a reference pathway through KEGG orthologs, so not all of it need apply to this organism.
Only part of this genome's gene assignments is listed here.

[Reactions]
- 4,4-Dimethyl-5alpha-cholesta-8,14,24-trien-3beta-ol <=> 14-Demethyllanosterol. 14-Demethyllanosterol + NADP+ <=> 4,4-Dimethyl-5alpha-cholesta-8,14,24-trien-3beta-ol + NADPH + H+ (R05639, EC 1.3.1.70). Catalysed by Delta14-sterol reductase (lamin-B receptor): LBR (308220393).
- 14-Demethyllanosterol <=> 4alpha-Methylzymosterol-4-carboxylate. 14-Demethyllanosterol + 6 Ferrocytochrome b5 + 3 Oxygen + 6 H+ <=> 4alpha-Methylzymosterol-4-carboxylate + 6 Ferricytochrome b5 + 4 H2O (R07509, EC 1.14.18.9). Catalysed by methylsterol monooxygenase: MSMO1 (308226980).
- 4alpha-Methylzymosterol <=> 4alpha-Carboxy-5alpha-cholesta-8,24-dien-3beta-ol. 4alpha-Methylzymosterol + 6 Ferrocytochrome b5 + 3 Oxygen + 6 H+ <=> 4alpha-Carboxy-5alpha-cholesta-8,24-dien-3beta-ol + 6 Ferricytochrome b5 + 4 H2O (R12403, EC 1.14.18.9). Catalysed by methylsterol monooxygenase: MSMO1.
- OPC8-CoA <=> trans-2-Enoyl-OPC8-CoA. OPC8-CoA + FAD <=> trans-2-Enoyl-OPC8-CoA + FADH2 (R07888, EC 1.3.3.6). Catalysed by acyl-CoA oxidase: ACOX3 (308223417), ACOX1 (308227135).
- OPC6-CoA <=> trans-2-Enoyl-OPC6-CoA. OPC6-CoA + FAD <=> trans-2-Enoyl-OPC6-CoA + FADH2 (R07892, EC 1.3.3.6). Catalysed by acyl-CoA oxidase: ACOX3, ACOX1.
- OPC4-CoA <=> trans-2-Enoyl-OPC4-CoA. OPC4-CoA + FAD <=> trans-2-Enoyl-OPC4-CoA + FADH2 (R07896, EC 1.3.3.6). Catalysed by acyl-CoA oxidase: ACOX3, ACOX1.
- Acetyl-CoA <=> Acetoacetyl-CoA. 2 Acetyl-CoA <=> CoA + Acetoacetyl-CoA (R00238, EC 2.3.1.16). Catalysed by acetyl-CoA acyltransferase 2: ACAA2 (308232167).
- (R)-Mevalonate <=> (R)-5-Phosphomevalonate. ATP + (R)-Mevalonate <=> ADP + (R)-5-Phosphomevalonate (R02245, EC 2.7.1.36). Catalysed by mevalonate kinase: MVK (308226691).
- L-Glutamate <=> L-Glutamyl-tRNA(Glu). tRNA(Glu) + L-Glutamate + ATP <=> L-Glutamyl-tRNA(Glu) + Diphosphate + AMP (R05578, EC 6.1.1.17). Catalysed by glutamyl-tRNA synthetase: EARS2 (308220809).
- Hydroxypyruvate <=> D-Glycerate. D-Glycerate + NAD+ <=> Hydroxypyruvate + NADH + H+ (R01388, EC 1.1.1.81). Catalysed by glyoxylate/hydroxypyruvate reductase: GRHPR (308231589).
- Hydroxypyruvate <=> D-Glycerate. D-Glycerate + NADP+ <=> Hydroxypyruvate + NADPH + H+ (R01392, EC 1.1.1.79, 1.1.1.81). Catalysed by glyoxylate/hydroxypyruvate reductase: GRHPR.
- Glycine <=> Ammonia. Glycine + Tetrahydrofolate + NAD+ <=> 5,10-Methylenetetrahydrofolate + Ammonia + CO2 + NADH + H+ (R01221, EC 1.4.1.27). Catalysed by dihydrolipoyl dehydrogenase: DLD (308231156); glycine cleavage system T protein (aminomethyltransferase): AMT (308225192).
- L-Methionine <=> S-Adenosyl-L-methionine. Orthophosphate + Diphosphate + S-Adenosyl-L-methionine <=> ATP + L-Methionine + H2O (R00177, EC 2.5.1.6). Catalysed by S-adenosylmethionine synthetase: MAT1A (308223262), MAT2B (308226070), MAT2A (308230164).
- Citrate <=> cis-Aconitate. Citrate <=> cis-Aconitate + H2O (R01325, EC 4.2.1.3). Catalysed by aconitate hydratase: ACO2 (308227988), ACO1 (308232153).
- cis-Aconitate <=> Isocitrate. Isocitrate <=> cis-Aconitate + H2O (R01900, EC 4.2.1.3). Catalysed by aconitate hydratase: ACO2, ACO1.
- L-Glutamine <=> Carbamoyl phosphate. 2 ATP + L-Glutamine + HCO3- + H2O <=> 2 ADP + Orthophosphate + L-Glutamate + Carbamoyl phosphate (R00575, EC 6.3.5.5). Catalysed by carbamoyl-phosphate synthase / aspartate carbamoyltransferase / dihydroorotase: CAD (308220030).
- L-Citrulline <=> N-(L-Arginino)succinate. ATP + L-Citrulline + L-Aspartate <=> AMP + Diphosphate + N-(L-Arginino)succinate (R01954, EC 6.3.4.5). Catalysed by argininosuccinate synthase: ASS1 (308227803).
- Acetyl-CoA <=> Malonyl-CoA. ATP + Acetyl-CoA + HCO3- <=> ADP + Orthophosphate + Malonyl-CoA (R00742, EC 6.4.1.2). Catalysed by acetyl-CoA carboxylase / biotin carboxylase 2: ACACB (308226578).
- Acetaldehyde <=> Acetate. Acetaldehyde + NAD+ + H2O <=> Acetate + NADH + H+ (R00710, EC 1.2.1.3). Catalysed by aldehyde dehydrogenase family 9 member A1: ALDH9A1 (308223631).
- Acetate <=> Acetyl-CoA. ATP + Acetate + CoA <=> AMP + Diphosphate + Acetyl-CoA (R00235, EC 6.2.1.1). Catalysed by acetyl-CoA synthetase: ACSS1 (308220350), ACSS2 (308226327).
- Propanoyl-CoA + Acetyl-CoA <=> 2-Methylacetoacetyl-CoA. Propanoyl-CoA + Acetyl-CoA <=> CoA + 2-Methylacetoacetyl-CoA (R00927, EC 2.3.1.16). Catalysed by acetyl-CoA acyltransferase 2: ACAA2.
- Pyruvate <=> Phosphoenolpyruvate. ATP + Pyruvate <=> ADP + Phosphoenolpyruvate (R00200, EC 2.7.1.40). Catalysed by pyruvate kinase: PKM (308225564).
- Pyruvate <=> Acetyl-CoA. Pyruvate + CoA + NAD+ <=> Acetyl-CoA + CO2 + NADH + H+ (R00209, EC 1.2.1.104). Catalysed by dihydrolipoyl dehydrogenase: DLD.
- Sinapyl alcohol <=> Syringyl lignin (R03919, EC 1.11.1.7). Catalysed by peroxiredoxin 6: PRDX6 (308223593).
- Coniferyl alcohol <=> Guaiacyl lignin (R02596, EC 1.11.1.7). Catalysed by peroxiredoxin 6: PRDX6.
- 4-Coumaryl alcohol <=> p-Hydroxyphenyl lignin (R04007, EC 1.11.1.7). Catalysed by peroxiredoxin 6: PRDX6.
- 2-Oxoglutarate <=> Succinyl-CoA. 2-Oxoglutarate + CoA + NAD+ <=> Succinyl-CoA + CO2 + NADH + H+ (R08549, EC 1.2.1.105). Catalysed by dihydrolipoyl dehydrogenase: DLD.
- L-Serine <=> Pyruvate. L-Serine <=> Pyruvate + Ammonia (R00220, EC 4.3.1.19). Catalysed by threonine dehydratase: LOC308223356 (308223356).
- L-Serine <=> O-Phospho-L-serine. O-Phospho-L-serine + H2O <=> L-Serine + Orthophosphate (R00582, EC 3.1.3.3). Catalysed by phosphoserine phosphatase: PSPH (308227490).
- L-Cystathionine <=> L-Homocysteine. L-Cystathionine + H2O <=> L-Homocysteine + Ammonia + Pyruvate (R01286, EC 4.4.1.13). Catalysed by kynurenine---oxoglutarate transaminase / cysteine-S-conjugate beta-lyase / glutamine---phenylpyruvate transaminase: KYAT3 (308224089).
- L-Homocysteine <=> L-Methionine. Betaine + L-Homocysteine <=> N,N-Dimethylglycine + L-Methionine (R02821, EC 2.1.1.5). Catalysed by betaine-homocysteine S-methyltransferase: LOC308232363 (308232363).
- 2-Phospho-D-glycerate <=> Phosphoenolpyruvate. 2-Phospho-D-glycerate <=> Phosphoenolpyruvate + H2O (R00658, EC 4.2.1.11). Catalysed by enolase 4: ENO4 (308222772).
- 2-Phospho-D-glycerate <=> 3-Phospho-D-glycerate (R01518, EC 5.4.2.11). Catalysed by 2,3-bisphosphoglycerate-dependent phosphoglycerate mutase: PGAM1 (308222658); bisphosphoglycerate/phosphoglycerate mutase: BPGM (308219639).
- Ammonia <=> L-Glutamine. L-Glutamine + H2O <=> L-Glutamate + Ammonia (R00256, EC 6.3.5.5). Catalysed by carbamoyl-phosphate synthase / aspartate carbamoyltransferase / dihydroorotase: CAD.
- ATP + Glycerone <=> ADP + Glycerone phosphate (R01011, EC 2.7.1.29). Catalysed by triose/dihydroxyacetone kinase / FAD-AMP lyase (cyclizing): TKFC (308220850).
- Links D-Glyceraldehyde and D-Glycerate. D-Glyceraldehyde + NAD+ + H2O <=> D-Glycerate + NADH + H+ (R01752, EC 1.2.1.3). Catalysed by aldehyde dehydrogenase family 9 member A1: ALDH9A1.
- Links Triacylglycerol and 1,2-Diacyl-sn-glycerol. Triacylglycerol + H2O <=> 1,2-Diacyl-sn-glycerol + Fatty acid (R02250, EC 3.1.1.3). Catalysed by patatin-like phospholipase domain-containing protein 2: PNPLA2 (308221622); endothelial lipase: LIPG (308232496).
- 1,2-Diacyl-sn-glycerol <=> Phosphatidate. Phosphatidate + H2O <=> 1,2-Diacyl-sn-glycerol + Orthophosphate (R02239, EC 3.1.3.4). Catalysed by phospholipid phosphatase: PLPP3 (308223815), PLPP2 (308229736), PLPP1 (308231762); phosphatidate phosphatase LPIN: LPIN2 (308218166), LPIN1 (308220142), LPIN3 (308226200).
- Phosphatidylethanolamine <=> Phosphatidate. Phosphatidylethanolamine + H2O <=> Ethanolamine + Phosphatidate (R02051, EC 3.1.4.4). Catalysed by phospholipase D3/4: PLD4 (308222019).
- Phosphatidylcholine <=> Phosphatidate. Phosphatidylcholine + H2O <=> Phosphatidate + Choline (R01310, EC 3.1.4.4). Catalysed by phospholipase D3/4: PLD4.
- Phosphatidate <=> 1-Acyl-sn-glycerol 3-phosphate. Phosphatidate + CoA <=> 1-Acyl-sn-glycerol 3-phosphate + Acyl-CoA (R02241, EC 2.3.1.51). Catalysed by lysocardiolipin and lysophospholipid acyltransferase: LCLAT1 (308219488); lysophosphatidic acid acyltransferase / lysophosphatidylinositol acyltransferase: AGPAT3 (308219367), AGPAT4 (308220383).
- Phosphatidylcholine <=> (9Z,12Z,15Z)-Octadecatrienoic acid. Phosphatidylcholine + H2O <=> 1-Acyl-sn-glycero-3-phosphocholine + (9Z,12Z,15Z)-Octadecatrienoic acid (R07859, EC 3.1.1.4). Catalysed by secretory phospholipase A2: LOC308218565 (308218565), PLA2G12B (308222955), PLA2G1B (308226543), LOC308228173 (308228173), PLA2G12A (308232813); phospholipase B1, membrane-associated: PLB1 (308219691); cytosolic phospholipase A2: LOC308221327 (308221327), LOC308221328 (308221328), LOC308221329 (308221329), LOC308221330 (308221330), LOC308221331 (308221331), LOC308221333 (308221333), PLA2G4F (308221584), LOC308221585 (308221585), PLA2G4A (308223706); calcium-independent phospholipase A2: PLA2G6 (308220079).
- Phosphatidylethanolamine <=> 1,2-Diacyl-sn-glycerol. Phosphatidylethanolamine + H2O <=> 1,2-Diacyl-sn-glycerol + Ethanolamine phosphate (R02052, EC 3.1.4.62). Catalysed by sphingomyelin synthase / ceramide phosphoethanolamine synthase / phosphatidylethanolamine phospholipase C: SGMS1 (308222568), SGMS2 (308225394); ceramide phosphoethanolamine synthase / phosphatidylethanolamine phospholipase C: SAMD8 (308222830).
- 2-Polyprenyl-3-methyl-6-methoxy-1,4-benzoquinone <=> 2-Polyprenyl-3-methyl-5-hydroxy-6-methoxy-1,4-benzoquinone. 2-Polyprenyl-3-methyl-6-methoxy-1,4-benzoquinone + NADH + Oxygen <=> 2-Polyprenyl-3-methyl-5-hydroxy-6-methoxy-1,4-benzoquinone + NAD+ + H2O (R13408, EC 1.14.13.253). Catalysed by 3-demethoxyubiquinone 3-hydroxylase (NADH): COQ7 (308221857).
- D-Glyceraldehyde 3-phosphate <=> Glycerone phosphate (R01015, EC 5.3.1.1). Catalysed by triosephosphate isomerase (TIM): TPI1 (308218552).
- 2-Oxoadipate <=> Glutaryl-CoA. 2-Oxoadipate + CoA + NAD+ <=> Glutaryl-CoA + CO2 + NADH + H+ (R01933, EC 1.2.1.-). Catalysed by dihydrolipoyl dehydrogenase: DLD.
- L-Arginine <=> L-Citrulline. 2 L-Arginine + 4 Oxygen + 3 NADPH + 3 H+ <=> 2 Nitric oxide + 2 L-Citrulline + 3 NADP+ + 4 H2O (R00557, EC 1.14.13.39). Catalysed by nitric-oxide synthase, brain: NOS1 (308226716); nitric-oxide synthase, inducible: NOS2 (308227593).
- L-Arginine <=> Agmatine. L-Arginine <=> Agmatine + CO2 (R00566, EC 4.1.1.19). Catalysed by arginine decarboxylase: AZIN2 (308228752).
- Propanoyl-CoA <=> (S)-Methylmalonyl-CoA. ATP + Propanoyl-CoA + HCO3- <=> ADP + Orthophosphate + (S)-Methylmalonyl-CoA (R01859, EC 6.4.1.3). Catalysed by propionyl-CoA carboxylase beta subunit: PCCB (308224169).
- (S)-Malate <=> Fumarate. (S)-Malate <=> Fumarate + H2O (R01082, EC 4.2.1.2). Catalysed by fumarate hydratase, class II: FH (308217594).
- D-Glucose 1-phosphate <=> alpha-D-Glucose 6-phosphate (R00959, EC 5.4.2.2). Catalysed by phosphoglucomutase: PGM1 (308223622).
- 6-Phospho-D-gluconate <=> D-Ribulose 5-phosphate. 6-Phospho-D-gluconate + NADP+ <=> D-Ribulose 5-phosphate + CO2 + NADPH + H+ (R01528, EC 1.1.1.44). Catalysed by 6-phosphogluconate dehydrogenase: PGD (308228148).
- 6-Phospho-D-gluconate <=> D-Ribulose 5-phosphate. 6-Phospho-D-gluconate + NAD+ <=> D-Ribulose 5-phosphate + CO2 + NADH + H+ (R10221, EC 1.1.1.343). Catalysed by 6-phosphogluconate dehydrogenase: PGD.
- D-Glucose 1-phosphate <=> D-Glucose 6-phosphate (R08639, EC 5.4.2.2). Catalysed by phosphoglucomutase: PGM1.
- D-Glucose 6-phosphate <=> D-Glucose. ATP + D-Glucose <=> ADP + D-Glucose 6-phosphate (R00299, EC 2.7.1.1). Catalysed by hexokinase: LOC308223187 (308223187), LOC308223188 (308223188), HK3 (308225835), LOC308229983 (308229983).
- D-Glucono-1,5-lactone <=> D-Gluconic acid. D-Glucono-1,5-lactone + H2O <=> D-Gluconic acid (R01519, EC 3.1.1.17). Catalysed by gluconolactonase: LOC308218747 (308218747), LOC308218816 (308218816).
- D-Gluconic acid <=> 6-Phospho-D-gluconate. ATP + D-Gluconic acid <=> ADP + 6-Phospho-D-gluconate (R01737, EC 2.7.1.12). Catalysed by gluconokinase: IDNK (308231504).
- D-Glucose 6-phosphate <=> D-Glucose. D-Glucose 6-phosphate + H2O <=> D-Glucose + Orthophosphate (R00303, EC 3.1.3.9). Catalysed by glucose-6-phosphatase: G6PC2 (308223200), G6PC1 (308229559).
- D-Glucose 6-phosphate <=> 1D-myo-Inositol 3-phosphate (R07324, EC 5.5.1.4). Catalysed by myo-inositol-1-phosphate synthase: ISYNA1 (308229825).
- 1D-myo-Inositol 3-phosphate <=> myo-Inositol. 1D-myo-Inositol 3-phosphate + H2O <=> myo-Inositol + Orthophosphate (R01187, EC 3.1.3.25). Catalysed by myo-inositol-1(or 4)-monophosphatase: IMPA2 (308217426), IMPA1 (308217685).
- Succinate <=> Succinyl-CoA. GTP + Succinate + CoA <=> GDP + Orthophosphate + Succinyl-CoA (R00432, EC 6.2.1.4). Catalysed by succinyl-CoA synthetase alpha subunit: SUCLG1 (308228154); succinyl-CoA synthetase beta subunit: SUCLA2 (308218286), SUCLG2 (308225025).
- Succinate <=> Succinyl-CoA. ITP + Succinate + CoA <=> IDP + Orthophosphate + Succinyl-CoA (R00727, EC 6.2.1.4). Catalysed by succinyl-CoA synthetase alpha subunit: SUCLG1; succinyl-CoA synthetase beta subunit: SUCLA2, SUCLG2.
- L-Threonine <=> 2-Oxobutanoate. L-Threonine <=> 2-Oxobutanoate + Ammonia (R00996, EC 4.3.1.19). Catalysed by threonine dehydratase: LOC308223356.
- Xanthosine 5'-phosphate <=> Xanthine. Xanthosine 5'-phosphate + Diphosphate <=> Xanthine + 5-Phospho-alpha-D-ribose 1-diphosphate (R02142, EC 2.4.2.8). Catalysed by hypoxanthine phosphoribosyltransferase: HPRT1 (308224814).
- Xanthosine 5'-phosphate <=> Xanthosine. Xanthosine 5'-phosphate + H2O <=> Xanthosine + Orthophosphate (R02719, EC 3.1.3.5). Catalysed by 5'-nucleotidase: LOC308220520 (308220520), NT5M (308220859), LOC308221621 (308221621), NT5C2 (308223029), NT5C (308227172), NT5C1A (308228880), LOC308229944 (308229944).
- Ethanol <=> Acetaldehyde. Ethanol + NADP+ <=> Acetaldehyde + NADPH + H+ (R00746, EC 1.1.1.2). Catalysed by alcohol dehydrogenase (NADP+): AKR1A1 (308224430).
- Butanoyl-CoA <=> Crotonoyl-CoA. Butanoyl-CoA + FAD <=> FADH2 + Crotonoyl-CoA (R01175, EC 1.3.3.6). Catalysed by acyl-CoA oxidase: ACOX3, ACOX1.
- alpha-D-Glucose <=> beta-D-Glucose (R01602, EC 5.1.3.3). Catalysed by aldose 1-epimerase: GALM (308219850).
- beta-D-Glucose <=> beta-D-Glucose 6-phosphate. ATP + beta-D-Glucose <=> ADP + beta-D-Glucose 6-phosphate (R01600, EC 2.7.1.1). Catalysed by hexokinase: LOC308223187, LOC308223188, HK3, LOC308229983.
- alpha-D-Glucose <=> alpha-D-Glucose 6-phosphate. ATP + alpha-D-Glucose <=> ADP + alpha-D-Glucose 6-phosphate (R01786, EC 2.7.1.1). Catalysed by hexokinase: LOC308223187, LOC308223188, HK3, LOC308229983.
- (S)-3-Hydroxybutanoyl-CoA <=> Acetoacetyl-CoA. (S)-3-Hydroxybutanoyl-CoA + NAD+ <=> Acetoacetyl-CoA + NADH + H+ (R01975, EC 1.1.1.35). Catalysed by enoyl-CoA hydratase / 3-hydroxyacyl-CoA dehydrogenase / 3,2-trans-enoyl-CoA isomerase: EHHADH (308224414).
- Long-chain acyl-CoA <=> Long-chain fatty acid. Long-chain acyl-CoA + H2O <=> Long-chain fatty acid + CoA (R09450, EC 3.1.2.2). Catalysed by acyl-coenzyme A thioesterase 7: ACOT7 (308228232).
- (S)-3-Hydroxybutanoyl-CoA <=> Crotonoyl-CoA. (S)-3-Hydroxybutanoyl-CoA <=> Crotonoyl-CoA + H2O (R03026, EC 4.2.1.17). Catalysed by enoyl-CoA hydratase / 3-hydroxyacyl-CoA dehydrogenase / 3,2-trans-enoyl-CoA isomerase: EHHADH.
- 5-Phosphoribosylamine <=> 5'-Phosphoribosylglycinamide. ATP + 5-Phosphoribosylamine + Glycine <=> ADP + Orthophosphate + 5'-Phosphoribosylglycinamide (R04144, EC 6.3.4.13). Catalysed by phosphoribosylamine--glycine ligase / phosphoribosylglycinamide formyltransferase / phosphoribosylformylglycinamidine cyclo-ligase: LOC308218617 (308218617), GART (308219067).
- 5'-Phosphoribosylglycinamide <=> 5'-Phosphoribosyl-N-formylglycinamide. 10-Formyltetrahydrofolate + 5'-Phosphoribosylglycinamide <=> Tetrahydrofolate + 5'-Phosphoribosyl-N-formylglycinamide (R04325, EC 2.1.2.2). Catalysed by phosphoribosylamine--glycine ligase / phosphoribosylglycinamide formyltransferase / phosphoribosylformylglycinamidine cyclo-ligase: LOC308218617, GART.
- 2-(Formamido)-N1-(5'-phosphoribosyl)acetamidine <=> Aminoimidazole ribotide. ATP + 2-(Formamido)-N1-(5'-phosphoribosyl)acetamidine <=> ADP + Orthophosphate + Aminoimidazole ribotide (R04208, EC 6.3.3.1). Catalysed by phosphoribosylamine--glycine ligase / phosphoribosylglycinamide formyltransferase / phosphoribosylformylglycinamidine cyclo-ligase: LOC308218617, GART.
- (2S,3S)-3-Hydroxy-2-methylbutanoyl-CoA <=> 2-Methylacetoacetyl-CoA. (2S,3S)-3-Hydroxy-2-methylbutanoyl-CoA + NAD+ <=> 2-Methylacetoacetyl-CoA + NADH + H+ (R04203, EC 1.1.1.35). Catalysed by enoyl-CoA hydratase / 3-hydroxyacyl-CoA dehydrogenase / 3,2-trans-enoyl-CoA isomerase: EHHADH.
- (2S,3S)-3-Hydroxy-2-methylbutanoyl-CoA <=> 2-Methylbut-2-enoyl-CoA. (2S,3S)-3-Hydroxy-2-methylbutanoyl-CoA <=> 2-Methylbut-2-enoyl-CoA + H2O (R04204, EC 4.2.1.17). Catalysed by enoyl-CoA hydratase / 3-hydroxyacyl-CoA dehydrogenase / 3,2-trans-enoyl-CoA isomerase: EHHADH.
- 1,7-Dimethylxanthine <=> 1,7-Dimethyluric acid. 1,7-Dimethylxanthine + Oxygen + H2O <=> 1,7-Dimethyluric acid + Hydrogen peroxide (R07977, EC 1.17.3.2). Catalysed by xanthine dehydrogenase/oxidase: XDH (308220519).
- UDP-glucose <=> D-Glucose 1-phosphate. UDP-glucose + H2O <=> UMP + D-Glucose 1-phosphate (R00287, EC 3.6.1.9). Catalysed by ectonucleotide pyrophosphatase/phosphodiesterase family member 1/3: ENPP3 (308220305), ENPP1 (308220307).
- D-Fructose <=> D-Fructose 6-phosphate. ATP + D-Fructose <=> ADP + D-Fructose 6-phosphate (R00760, EC 2.7.1.1). Catalysed by hexokinase: LOC308223187, LOC308223188, HK3, LOC308229983.
- Sucrose <=> D-Fructose. Sucrose + H2O <=> D-Fructose + D-Glucose (R00801, EC 3.2.1.20). Catalysed by neutral alpha-glucosidase C: GANC (308221022).
- Enzyme N6-(dihydrolipoyl)lysine + NAD+ <=> Enzyme N6-(lipoyl)lysine + NADH + H+ (R07618, EC 1.8.1.4). Catalysed by dihydrolipoyl dehydrogenase: DLD.

Name of this pathway: Biosynthesis of secondary metabolites - Psittacula echo (Mauritius parakeet)
KEGG pathway pech01110
Class: Pathway map
